PWY-8328 in an organism or community that the file does not name
Subsystem of R_gnavus (DriesClose/Validation-PaRMMoSaHN), a genome-scale metabolic model of an organism or community that the file does not name. It holds 3 reactions.

1. Acetate:CoA ligase (AMP-forming), EC 6.2.1.1
   ATP + CoA + Acetate => PPi + H+ + AMP + Acetyl-CoA  (cytosol)
   KEGG R00235; MetaNetX MNXR95413

2. ATP:acetate adenylyltransferase, EC 6.2.1.1
   ATP + Acetate => PPi + Acetyl adenylate  (cytosol)
   KEGG R00316; MetaNetX MNXR105307

3. acetyl adenylate:CoA acetyltransferase, EC 6.2.1.1
   CoA + Acetyl adenylate => H+ + AMP + Acetyl-CoA  (cytosol)
   KEGG R00236; MetaNetX MNXR105304